AGORA2 Salmonella enterica subsp enterica serovar Newport str CVM 19536: Xenobiotics metabolism
Organism: Salmonella enterica subsp enterica serovar Newport str CVM 19536
48 reactions and 41 genes.

1. alcophosphamide:NAD+ oxidoreductase (APOR)
   Aldophosphamide + H+ + NADH <=> Alcophosphamide + NAD+  (cytosol)
   Genes: SEEN536_RS44160 or WP_000864924.1 or SEEN536_RS32515 or SEEN536_RS33390 or WP_000152557.1

2. 2-carboxybenzaldehyde dehydrogenase (CBZALDDH)
   H2O + NAD+ + o-Formylbenzoic acid <=> 2 H+ + NADH + Phthalate  (cytosol)
   Genes: WP_001289141.1 or WP_000799940.1 or SEEN536_RS43080

3. 2-Hydroxy-6-oxo-6-(2-carboxyphenyl)-hexa-2,4-dienoate hydrolase (HOHDNTH)
   2-Hydroxy-6-oxo-6-(2-carboxyphenyl)-hexa-2,4-dienoate + H2O <=> H+ + 2-Oxopent-4-enoate + Phthalate  (cytosol)
   Genes: SEEN536_RS34770

4. 2-Hydroxy-6-oxo-(2-aminophenyl)-hexa-2,4-dienoate benzoylhydrolase (HOAPHDBH)
   2-Hydroxy-6-oxo-(2-aminophenyl)-hexa-2,4-dienoate + H2O <=> anthranilate + H+ + 2-Oxopent-4-enoate  (cytosol)
   Genes: SEEN536_RS34770

5. 2-Hydroxy-6-oxo-octa-2,4-dienoate acylhydrolase (HOODAH)
   2-Hydroxy-6-oxo-octa-2,4-dienoate + H2O <=> H+ + 2-Oxopent-4-enoate + Propionate  (cytosol)
   Genes: SEEN536_RS34770

6. 2-chloro-2,5-dihydro-5-oxofuran-2-acetate lyase (CDHOFAL)
   H+ + 2,3,5-Trichloro-cis,cis-muconate <=> Hydrochloric Acid + 2,5-Dichloro-carboxymethylenebut-2-en-4-olide  (cytosol)
   Genes: WP_001129708.1

7. 3-Chloro-cis,cis-muconate cycloisomerisation (CLMCI)
   3-Chloro-cis,cis-muconate + H+ <=> Hydrochloric Acid + 4-Carboxymethylenebut-2-en-4-olide  (cytosol)
   Genes: WP_001129708.1

8. 2,5-Dichloro-cis,cis-muconate synthase (DCMS)
   Hydrochloric Acid + trans-2-Chlorodienelactone <=> 2,5-Dichloro-cis,cis-muconate + H+  (cytosol)
   Genes: WP_001129708.1

9. Dichloromethane chloride-lyase (chloride-hydrolysing) (DCMTHCL)
   Dichloromethane + H2O <=> 2 Hydrochloric Acid + formaldehyde  (cytosol)
   Genes: WP_000281718.1 or SEEN536_RS28685 or SEEN536_RS30665

10. formaldehyde:NAD+ oxidoreductase (mycothiol-formylating) (FALDOR)
   formaldehyde + Mycothiol + NAD+ <=> H+ + NADH + S-Formylmycothiol  (cytosol)
   Genes: SEEN536_RS43080 or WP_000799940.1 or WP_001289141.1

11. Cyclohexylamine:oxygen oxidoreductase (deaminating) (CHAOR)
   Cyclohexylamine + H2O + O2 => Cyclohexanone + Hydrogen peroxide + Ammonium  (cytosol)
   Genes: SEEN536_RS28390 or WP_024135793.1

12. cyclohexane-1,2-dione acylhydrolase (decyclizing) (CHDAH)
   6-Oxohexanoate + H+ <=> Cyclohexan-1,2-dione + H2O  (cytosol)
   Genes: SEEN536_RS27965

13. Cyanohydrin benzaldehyde-lyase (CHNZALDL)
   Cyanohydrin <=> hydrogen cyanide + Ketone  (cytosol)
   Genes: WP_001186147.1

14. cis-2-Chloro-4-carboxymethylenebut-2-en-1,4-olide cis-trans-isomerase (CLCMBCT)
   cis-2-Chlorodienelactone <=> trans-2-Chlorodienelactone  (cytosol)
   Genes: WP_000781185.1 or SEEN536_RS27960

15. cis-3-Chloro-2-propene-1-ol:NAD+ oxidoreductase (CLPOR)
   cis-3-Chloro-2-propene-1-ol + NAD+ <=> cis-3-Chloroallyl aldehyde + H+ + NADH  (cytosol)
   Genes: WP_000864924.1 or SEEN536_RS44160 or SEEN536_RS32515 or SEEN536_RS33390 or WP_000152557.1

16. Cephalosporin-C acetylhdrolase (CSPRNAH)
   Cephalosporin C + H2O <=> Acetate + Deacetylcephalosporin C + H+  (cytosol)
   Genes: WP_000213959.1

17. 2,2-Dialkylglycine carboxylyase(amino-transferring) (DAGCL)
   2,2-Dialkylglycine + 2 H+ + Pyruvate <=> L-alanine + CO2 + Dialkyl ketone  (cytosol)
   Genes: WP_000780212.1

18. Malonyl-CoA:3,4-dichloroaniline N-malonyltransferase (DCAMT)
   3,4-Dichloroaniline + Malonyl-CoA <=> N-(3,4-Dichlorophenyl)-malonamate + CoA  (cytosol)
   Genes: WP_000200330.1 or SEEN536_RS32585

19. 5,6-dihydro-5-fluorouracil amidohydrolase (DHFUAH)
   5,6-Dihydro-5-fluorouracil + H2O <=> alpha-Fluoro-beta-ureidopropionic acid + H+  (cytosol)
   Genes: SEEN536_RS25480

20. 5-deoxy-5-fluorocytidine aminohydrolase (DOFCAH)
   5-Deoxy-5-fluorocytidine + H2O + H+ <=> 5-Deoxy-5-fluorouridine + Ammonium  (cytosol)
   Genes: SEEN536_RS40230

21. N-Formimino-L-aspartate iminohydrolase (FASPIH)
   H2O + N-Formimino-L-aspartate <=> N-Formyl-L-aspartate + Ammonium  (cytosol)
   Genes: SEEN536_RS40305

22. ATP:5-fluorodeoxyuridine 5-phosphotransferase (FDOUPT)
   5-Fluorodeoxyuridine + ATP <=> 5-Fluorodeoxyuridine monophosphate + ADP  (cytosol)
   Genes: WP_001173663.1

23. 5-fluoromuconolactone lyase (decyclizing) (FMLL)
   2-Fluoro-cis,cis-muconate + H+ <=> 5-Fluoromuconolactone  (cytosol)
   Genes: WP_001129708.1

24. ATP:5-fluorouridine 5-phosphotransferase (FUDNPT)
   5-Fluorouridine + ATP <=> 5-Fluorouridine monophosphate + ADP  (cytosol)
   Genes: SEEN536_RS29525 or WP_001670246.1

25. 5-fluorouridine monophosphate:diphosphate phospho-alpha-D-ribosyl-transferase (FUMNPRT)
   5-Fluorouracil + H+ + 5-Phospho-alpha-D-ribose 1-diphosphate <=> 5-Fluorouridine monophosphate + Diphosphate  (cytosol)
   Genes: SEEN536_RS41885 or WP_000334205.1

26. ATP:guanidinoethyyl-methyl-phosphate phosphotransferase (GEMPPT)
   ATP + Guanidinoethyl methyl phosphate <=> ADP + H+ + N-Phosphoguanidinoethyl methyl phosphate  (cytosol)
   Genes: WP_000529555.1 or SEEN536_RS25605

27. Trichloroethanol:NAD+ Oxidoreductase (HMR_7038), EC 1.1.1.1
   Chloral Hydrate + H+ + NADH => Trichloroethanol + H2O + NAD+  (cytosol)
   Genes: SEEN536_RS32515 or SEEN536_RS33390 or WP_000152557.1 or SEEN536_RS44160 or WP_000864924.1

28. 4-Hydroxymethylsalicylaldehyde: NAD+ Oxidoreductase (HMSALDOR)
   2-Hydroxy-4-hydroxymethyl-benzaldehyde + H2O + NAD+ <=> 4-Hydroxymethylsalicylate + 2 H+ + NADH  (cytosol)
   Genes: SEEN536_RS43080 or WP_000799940.1 or WP_001289141.1

29. 1-Hydroxy-2-naphthaldehyde: NAD+ Oxidoreductase (HNALDOR)
   1-Hydroxy-2-naphthaldehyde + H2O + NAD+ <=> 1-Hydroxy-2-naphthoate + 2 H+ + NADH  (cytosol)
   Genes: WP_001289141.1 or WP_000799940.1 or SEEN536_RS43080

30. 2-hydroxy-6-oxocyclohexane-1-carbonyl-CoA hydrolase (decyclizing) (HOCHCCOAH)
   6-Oxo-2-hydroxycyclohexane-1-carboxyl-CoA + H2O <=> 3-Hydroxypimelyl-CoA + H+  (cytosol)
   Genes: WP_000425488.1 or SEEN536_RS28050

31. 6-oxocyclohex-1-ene-1-carbonyl-CoA hydrolase (decyclizing) (OCHCCOAH)
   6-Ketoxycyclohex-1-ene-1-carboxyl-CoA + 2 H2O <=> 3-Hydroxypimelyl-CoA + H+  (cytosol)
   Genes: SEEN536_RS34770

32. 4-hydroxy-5-phenyltetrahydro-1,3-oxazin-2-one:NAD+ oxidoreductase (HPTHOOR)
   4-Hydroxy-5-phenyltetrahydro-1,3-oxazin-2-one + NAD+ <=> 5-Phenyl-1,3-oxazinane-2,4-dione + H+ + NADH  (cytosol)
   Genes: SEEN536_RS44160 or WP_000864924.1 or SEEN536_RS32515 or WP_000152557.1 or SEEN536_RS33390

33. 3-Isopropylbut-3-enoyl-CoA thioesterase (IPBET)
   3-Isopropylbut-3-enoyl-CoA + H2O <=> 3-Isopropylbut-3-enoic acid + CoA + 2 H+  (cytosol)
   Genes: SEEN536_RS28050 or WP_000425488.1

34. 4-Isopropenyl-2-oxy-cyclohexanecarboxyl-CoA Hydrolase (IPOCHCCOAH)
   4-Isopropenyl-2-ketocyclohexane-1-carboxyl-CoA + H2O <=> 3-Isopropenylpimelyl-CoA + H+  (cytosol)
   Genes: SEEN536_RS34770

35. 2-Ketocyclohexane-1-carboxyl-CoA Hydrolase (KCHCCOAH)
   2-Oxocyclohexane-1-carbonyl-CoA + H2O <=> 2 H+ + Pimeloyl-CoA  (cytosol)
   Genes: WP_000425488.1 or SEEN536_RS28050

36. ATP:5-methyldeoxycytidine-5-phosphate phosphotransferase (MDOCPPT)
   ATP + Deoxy-5-methylcytidylate <=> 5-Methyldeoxycytidine diphosphate + ADP  (cytosol)
   Genes: WP_000224567.1

37. 3-Methylsalicylaldehyde: NAD+ Oxidoreductase (MSALDOR)
   H2O + 2-Hydroxy-3-methylbenzaldehyde + NAD+ <=> 3-Methylsalicylate + 2 H+ + NADH  (cytosol)
   Genes: WP_001289141.1 or WP_000799940.1 or SEEN536_RS43080

38. 1-Naphthaldehyde: NAD+ Oxidoreductase (NPTHALDOR)
   1-Naphthaldehyde + H2O + NAD+ <=> alpha-Naphthoic acid + 2 H+ + NADH  (cytosol)
   Genes: WP_000799940.1 or WP_001289141.1 or SEEN536_RS43080

39. 2-Naphthaldehyde: NAD+ Oxidoreductase (NPTHLTOR)
   2-Naphthaldehyde + H2O + NAD+ <=> beta-Naphthoic acid + 2 H+ + NADH  (cytosol)
   Genes: WP_001289141.1 or WP_000799940.1 or SEEN536_RS43080

40. 6-Oxo-2-hydroxy-7-(4-chlorophenyl)-3,8,8-trichloroocta-2E,4E,7E-trienoate hydrolase (OHTCOTH)
   6-Oxo-2-hydroxy-7-(4-chlorophenyl)-3,8,8-trichloroocta-2E,4E,7E- trienoate + H2O <=> 2-(4-Chlorophenyl)-3,3-dichloropropenoate + H+ + 2-Hydroxy-3-chloropenta-2,4-dienoate  (cytosol)
   Genes: SEEN536_RS34770

41. Penicillin hydrolase (PCNH)
   H2O + Penicillin <=> H+ + Penicilloic acid  (cytosol)
   Genes: SEEN536_RS25480

42. Penicillin G Hydrolase (PNCLNH)
   H2O + Penicillin G => Benzylpenicilloic acid + H+  (cytosol)
   Genes: SEEN536_RS25480

43. Paraoxon Hydrolase (POXNH)
   H2O + Paraoxon <=> 4-nitrophenolate + Diethylphosphoric acid + H+  (cytosol)
   Genes: WP_001530701.1 or SEEN536_RS38010

44. Parathion Hydrolase (PTHNH)
   H2O + Parathion <=> 4-nitrophenolate + Diethylthiophosphoric acid + H+  (cytosol)
   Genes: WP_001530701.1 or SEEN536_RS38010

45. 2-phenyl-1,3-propanediol monocarbamate:NAD+ oxidoreductase (PPDMCOR)
   2-Phenyl-1,3-propanediol monocarbamate + NAD+ <=> 3-Carbamoyl-2-phenylpropionaldehyde + H+ + NADH  (cytosol)
   Genes: SEEN536_RS44160 or WP_000864924.1 or SEEN536_RS32515 or WP_000152557.1 or SEEN536_RS33390

46. trans-3-Chloro-2-propene-1-ol:NAD+ oxidoreductase (TCLPOR)
   NAD+ + trans-3-Chloro-2-propene-1-ol <=> H+ + NADH + trans-3-Chloroallyl aldehyde  (cytosol)
   Genes: SEEN536_RS44160 or WP_000864924.1 or SEEN536_RS32515 or WP_000152557.1 or SEEN536_RS33390

47. 6-thioinosine 5-monophosphate:NAD+ oxidoreductase (TIMNPOR)
   6-Thioinosine 5-monophosphate + H2O + NAD+ <=> 6-Thioxanthine 5-monophosphate + H+ + NADH  (cytosol)
   Genes: WP_000944174.1

48. ATP:viomycin O-phosphotransferase (VMCNPT)
   ATP + Viomycin <=> ADP + H+ + O-Phosphoviomycin  (cytosol)
   Genes: WP_000002900.1 or SEEN536_RS41085

Genes: SEEN536_RS44160, WP_000864924.1, SEEN536_RS32515, SEEN536_RS33390, WP_000152557.1, WP_001289141.1, WP_000799940.1, SEEN536_RS43080, WP_001129708.1, SEEN536_RS28390, WP_024135793.1, SEEN536_RS27965, WP_001186147.1, WP_000781185.1, SEEN536_RS27960, WP_000213959.1, WP_000780212.1, WP_000200330.1, SEEN536_RS32585, WP_000281718.1, SEEN536_RS28685, SEEN536_RS30665, SEEN536_RS25480, SEEN536_RS40230, SEEN536_RS40305, WP_001173663.1, SEEN536_RS29525, WP_001670246.1, SEEN536_RS41885, WP_000334205.1, WP_000529555.1, SEEN536_RS25605, SEEN536_RS34770, WP_000425488.1, SEEN536_RS28050, WP_000224567.1, WP_001530701.1, SEEN536_RS38010, WP_000944174.1, WP_000002900.1, SEEN536_RS41085